# Biosynthesis of secondary metabolites - Corynebacterium jeikeium (part 2 of 2)
KEGG pathway cjk01110
Organism: Corynebacterium jeikeium (Prokaryotes > Bacteria > Actinomycetota > Corynebacterium)
Genes are placed on KEGG's reference pathway by orthology. The organism may not use every step.

Further reactions:
cis-beta-D-Glucosyl-2-hydroxycinnamate <=> cis-2-Hydroxycinnamate. cis-beta-D-Glucosyl-2-hydroxycinnamate + H2O <=> cis-2-Hydroxycinnamate + D-Glucose (R04998, EC 3.2.1.21). Catalysed by beta-glucosidase: jk0930.
Acetaldehyde <=> Acetate. Acetaldehyde + NADP+ + H2O <=> Acetate + NADPH + H+ (R00711, EC 1.2.1.-). Catalysed by aldehyde dehydrogenase: aldA (jk0202).
Malonyl-CoA <=> Dodecanoyl-[acyl-carrier protein]. Malonyl-CoA + Acetyl-CoA <=> Dodecanoyl-[acyl-carrier protein] (R11671). Catalysed by 3-oxoacyl-[acyl-carrier protein] reductase: fabG2 (jk0822).
Pyruvate <=> Phosphoenolpyruvate. ATP + Pyruvate <=> ADP + Phosphoenolpyruvate (R00200, EC 2.7.1.40). Catalysed by pyruvate kinase: jk0772, pyk (jk0801).
Pyruvate <=> Acetyl-CoA. Pyruvate + CoA + NAD+ <=> Acetyl-CoA + CO2 + NADH + H+ (R00209, EC 1.2.1.104). Catalysed by pyruvate dehydrogenase E1 component: aceE (jk0661); dihydrolipoyl dehydrogenase: lpd; pyruvate dehydrogenase E2 component (dihydrolipoyllysine-residue acetyltransferase): sucB (jk0707).
Oxaloacetate <=> Phosphoenolpyruvate. GTP + Oxaloacetate <=> GDP + Phosphoenolpyruvate + CO2 (R00431, EC 4.1.1.32). Catalysed by phosphoenolpyruvate carboxykinase (GTP): pck (jk0151).
Oxaloacetate <=> Phosphoenolpyruvate. ITP + Oxaloacetate <=> IDP + Phosphoenolpyruvate + CO2 (R00726, EC 4.1.1.32). Catalysed by phosphoenolpyruvate carboxykinase (GTP): pck.
L-Tyrosine <=> 3-(4-Hydroxyphenyl)pyruvate. L-Tyrosine + 2-Oxoglutarate <=> 3-(4-Hydroxyphenyl)pyruvate + L-Glutamate (R00734, EC 2.6.1.9). Catalysed by histidinol-phosphate aminotransferase: hisC, pat.
all-trans-Neurosporene <=> beta-Zeacarotene (R04801, EC 5.5.1.19). Catalysed by lycopene beta-cyclase: jk0978.
Isopentenyl diphosphate + Geranyl diphosphate <=> 2-cis,6-trans-Farnesyl diphosphate. Geranyl diphosphate + Isopentenyl diphosphate <=> 2-cis,6-trans-Farnesyl diphosphate + Diphosphate (R08528, EC 2.5.1.68). Catalysed by short-chain Z-isoprenyl diphosphate synthase: uppS1 (jk1467).
Dimethylallyl diphosphate <=> tRNA containing 6-isopentenyladenosine. Dimethylallyl diphosphate + tRNA adenine <=> Diphosphate + tRNA containing 6-isopentenyladenosine (R01122, EC 2.5.1.75). Catalysed by tRNA dimethylallyltransferase: miaA (jk1111).
Dimethylallyl diphosphate <=> 1-Hydroxy-2-methyl-2-butenyl 4-diphosphate. Dimethylallyl diphosphate + 2 Oxidized ferredoxin + H2O <=> 1-Hydroxy-2-methyl-2-butenyl 4-diphosphate + 2 Reduced ferredoxin + 2 H+ (R08210, EC 1.17.7.4). Catalysed by 4-hydroxy-3-methylbut-2-en-1-yl diphosphate reductase: ispH.
(2S,3S)-2,3-Dihydro-2,3-dihydroxybenzoate <=> 2,3-Dihydroxybenzoate. (2S,3S)-2,3-Dihydro-2,3-dihydroxybenzoate + NAD+ <=> 2,3-Dihydroxybenzoate + NADH + H+ (R01505, EC 1.3.1.28). Catalysed by 2,3-dihydro-2,3-dihydroxybenzoate dehydrogenase: entA (jk1819).
2,3-Dihydroxybenzoate <=> Enterochelin. 6 ATP + 3 2,3-Dihydroxybenzoate + 3 L-Serine <=> Enterochelin + 6 AMP + 6 Diphosphate (R07644, EC 6.3.2.14). Catalysed by enterobactin synthetase component D / holo-[acyl-carrier protein] synthase: pptA (jk1138).
(S)-2-Acetolactate <=> (R)-Acetoin. (S)-2-Acetolactate <=> (R)-Acetoin + CO2 (R02948, EC 4.1.1.5). Catalysed by acetolactate decarboxylase: alsD (jk0157).
L-Valine <=> 3-Methyl-2-oxobutanoic acid. L-Valine + Pyruvate <=> 3-Methyl-2-oxobutanoic acid + L-Alanine (R01215, EC 2.6.1.66). Catalysed by alanine-synthesizing transaminase: aspC (jk0175).
2-Oxoglutarate <=> Succinyl-CoA. 2-Oxoglutarate + CoA + NAD+ <=> Succinyl-CoA + CO2 + NADH + H+ (R08549, EC 1.2.1.105). Catalysed by dihydrolipoyl dehydrogenase: lpd; multifunctional 2-oxoglutarate metabolism enzyme: sucA (jk1373).
L-Glutamate <=> 2-Oxoglutarate. 2 L-Glutamate + NADP+ <=> L-Glutamine + 2-Oxoglutarate + NADPH + H+ (R00114, EC 1.4.1.13). Catalysed by glutamate synthase (NADPH) large chain: gltB (jk0076); glutamate synthase (NADPH) small chain: gltD (jk0077).
L-Glutamate <=> L-Glutamyl 5-phosphate. ATP + L-Glutamate <=> ADP + L-Glutamyl 5-phosphate (R00239, EC 2.7.2.11). Catalysed by glutamate 5-kinase: proB (jk0563).
L-Glutamate <=> N-Acetyl-L-glutamate. Acetyl-CoA + L-Glutamate <=> CoA + N-Acetyl-L-glutamate (R00259, EC 2.3.1.1). Catalysed by glutamate N-acetyltransferase / amino-acid N-acetyltransferase: argJ (jk0842); N-acetylglutamate synthase: jk0260.
N-Acetyl-L-glutamate <=> N-Acetyl-L-glutamate 5-phosphate. ATP + N-Acetyl-L-glutamate <=> ADP + N-Acetyl-L-glutamate 5-phosphate (R02649, EC 2.7.2.8). Catalysed by acetylglutamate kinase: argB (jk0843).
Uroporphyrinogen I <=> Coproporphyrinogen I. Uroporphyrinogen I <=> Coproporphyrinogen I + 4 CO2 (R04972, EC 4.1.1.37). Catalysed by uroporphyrinogen decarboxylase: hemE.
Coproporphyrinogen III <=> Coproporphyrin III. Coproporphyrinogen III + 3 Oxygen <=> Coproporphyrin III + 3 Hydrogen peroxide (R04178, EC 1.3.3.15). Catalysed by protoporphyrinogen/coproporphyrinogen III oxidase: hemG.
Heme <=> Heme O. Heme + H2O + trans,trans-Farnesyl diphosphate <=> Heme O + Diphosphate (R07411, EC 2.5.1.141). Catalysed by heme o synthase: ctaB (jk0991).
Heme O <=> Heme A. Heme O + H2O + 2 Acceptor <=> Heme A + 2 Reduced acceptor (R07412, EC 1.17.99.9). Catalysed by heme a synthase: ctaA (jk0989).
Heme <=> Biliverdin. Heme + 6 Reduced ferredoxin + 3 Oxygen + 6 H+ <=> Biliverdin + Fe2+ + CO + 6 Oxidized ferredoxin + 3 H2O (R11579, EC 1.14.15.20). Catalysed by heme oxygenase (biliverdin-producing, ferredoxin): hmuO (jk0320).
3-Phospho-D-glycerate <=> 3-Phospho-D-glyceroyl phosphate. ATP + 3-Phospho-D-glycerate <=> ADP + 3-Phospho-D-glyceroyl phosphate (R01512, EC 2.7.2.3). Catalysed by phosphoglycerate kinase: pgk (jk1000).
3-Phospho-D-glycerate <=> 3-Phosphonooxypyruvate. 3-Phospho-D-glycerate + NAD+ <=> 3-Phosphonooxypyruvate + NADH + H+ (R01513, EC 1.1.1.95). Catalysed by D-3-phosphoglycerate dehydrogenase / 2-oxoglutarate reductase: serA (jk1291).
L-Serine <=> Pyruvate. L-Serine <=> Pyruvate + Ammonia (R00220, EC 4.3.1.17, 4.3.1.19). Catalysed by L-serine dehydratase: sdaA (jk1506); threonine dehydratase: ilvA (jk1313).
L-Serine <=> O-Phospho-L-serine. O-Phospho-L-serine + H2O <=> L-Serine + Orthophosphate (R00582, EC 3.1.3.3). Catalysed by phosphoserine phosphatase: serB (jk0483).
O-Phospho-L-serine <=> 3-Phosphonooxypyruvate. O-Phospho-L-serine + 2-Oxoglutarate <=> 3-Phosphonooxypyruvate + L-Glutamate (R04173, EC 2.6.1.52). Catalysed by phosphoserine aminotransferase: serC (jk0425).
L-Serine <=> L-Cysteine. L-Serine + Hydrogen sulfide <=> L-Cysteine + H2O (R00891, EC 4.2.1.22). Catalysed by cystathionine beta-synthase: cysY (jk1981).
L-Serine <=> L-Cystathionine. L-Serine + L-Homocysteine <=> L-Cystathionine + H2O (R01290, EC 4.2.1.22). Catalysed by cystathionine beta-synthase: cysY.
L-Cystathionine <=> L-Homocysteine. L-Cystathionine + H2O <=> L-Homocysteine + Ammonia + Pyruvate (R01286, EC 4.4.1.13). Catalysed by cysteine-S-conjugate beta-lyase: aecD (jk0592).
2-(2'-Methylthio)ethylmalic acid <=> 3-(2'-Methylthio)ethylmalic acid (R08620, EC 4.2.1.170). Catalysed by 3-isopropylmalate/(R)-2-methylmalate dehydratase large subunit: leuC.
2-Oxo-5-methylthiopentanoic acid <=> Homomethionine. 2-Oxo-5-methylthiopentanoic acid + L-Amino acid <=> Homomethionine + 2-Oxo acid (R08622, EC 2.6.1.-). Catalysed by branched-chain amino acid aminotransferase: ilvE.
L-Homocysteine <=> L-Methionine. 5-Methyltetrahydropteroyltri-L-glutamate + L-Homocysteine <=> Tetrahydropteroyltri-L-glutamate + L-Methionine (R04405, EC 2.1.1.14). Catalysed by 5-methyltetrahydropteroyltriglutamate--homocysteine methyltransferase: metE (jk0234).
2-Phospho-D-glycerate <=> Phosphoenolpyruvate. 2-Phospho-D-glycerate <=> Phosphoenolpyruvate + H2O (R00658, EC 4.2.1.11). Catalysed by enolase 1/2/3: eno (jk1483).
2-Phospho-D-glycerate <=> 3-Phospho-D-glycerate (R01518, EC 5.4.2.11). Catalysed by 2,3-bisphosphoglycerate-dependent phosphoglycerate mutase: gpmA (jk1912).
Ammonia <=> L-Glutamine. L-Glutamine + H2O <=> L-Glutamate + Ammonia (R00256, EC 3.5.1.2, 6.3.5.5). Catalysed by carbamoyl-phosphate synthase large subunit: carB; carbamoyl-phosphate synthase small subunit: carA; phosphoribosylformylglycinamidine synthase subunit PurQ / glutaminase: purQ (jk0354).
L-Proline <=> (S)-1-Pyrroline-5-carboxylate. L-Proline + NAD+ <=> (S)-1-Pyrroline-5-carboxylate + NADH + H+ (R01248, EC 1.5.1.2). Catalysed by pyrroline-5-carboxylate reductase: proC (jk1906).
L-Proline <=> (S)-1-Pyrroline-5-carboxylate. L-Proline + NADP+ <=> (S)-1-Pyrroline-5-carboxylate + NADPH + H+ (R01251, EC 1.5.1.2). Catalysed by pyrroline-5-carboxylate reductase: proC.
L-Proline <=> (S)-1-Pyrroline-5-carboxylate. L-Proline + Quinone <=> (S)-1-Pyrroline-5-carboxylate + Hydroquinone (R01253, EC 1.5.5.2). Catalysed by RHH-type transcriptional regulator, proline utilization regulon repressor / proline dehydrogenase / delta 1-pyrroline-5-carboxylate dehydrogenase: putA (jk0454).
ATP + Glycerol <=> ADP + sn-Glycerol 3-phosphate (R00847, EC 2.7.1.30). Catalysed by glycerol kinase: glpK (jk1671).
Links sn-Glycerol 3-phosphate and Glycerol. sn-Glycerol 3-phosphate + H2O <=> Glycerol + Orthophosphate (R00841, EC 3.1.3.21). Catalysed by glycerol-1-phosphatase: jk0862.
Links Triacylglycerol and 1,2-Diacyl-sn-glycerol. Triacylglycerol + H2O <=> 1,2-Diacyl-sn-glycerol + Fatty acid (R02250, EC 3.1.1.3). Catalysed by triacylglycerol lipase: jk0344.
Phosphatidate <=> CDP-diacylglycerol. CTP + Phosphatidate <=> Diphosphate + CDP-diacylglycerol (R01799, EC 2.7.7.41). Catalysed by phosphatidate cytidylyltransferase: cdsA (jk1171).
Phosphatidate <=> 1-Acyl-sn-glycerol 3-phosphate. Phosphatidate + CoA <=> 1-Acyl-sn-glycerol 3-phosphate + Acyl-CoA (R02241, EC 2.3.1.51). Catalysed by 1-acyl-sn-glycerol-3-phosphate acyltransferase: plsC (jk0729), jk1947.
Phosphatidylcholine <=> 1,2-Diacyl-sn-glycerol. Phosphatidylcholine + H2O <=> 1,2-Diacyl-sn-glycerol + Choline phosphate (R01312, EC 3.1.4.3). Catalysed by phospholipase C: acpA (jk0010).
Links Triacylglycerol and 1,2-Diacyl-sn-glycerol. Triacylglycerol + CoA <=> 1,2-Diacyl-sn-glycerol + Acyl-CoA (R02251, EC 2.3.1.20). Catalysed by diacylglycerol O-acyltransferase / trehalose O-mycolyltransferase / mycolyltransferase Ag85: cmtB (jk0133).
Phosphatidylethanolamine <=> 1,2-Diacyl-sn-glycerol. Phosphatidylethanolamine + H2O <=> 1,2-Diacyl-sn-glycerol + Ethanolamine phosphate (R02052, EC 3.1.4.3). Catalysed by phospholipase C: acpA.
ADP <=> ATP. ATP + NDP <=> ADP + Nucleoside triphosphate (R00331, EC 2.7.4.6). Catalysed by nucleoside-diphosphate kinase: ndk (jk0554).
L-Glutamate 5-semialdehyde <=> L-Glutamyl 5-phosphate. L-Glutamate 5-semialdehyde + Orthophosphate + NADP+ <=> L-Glutamyl 5-phosphate + NADPH + H+ (R03313, EC 1.2.1.41). Catalysed by glutamate-5-semialdehyde dehydrogenase: proA (jk0565).
N-Acetyl-L-glutamate 5-semialdehyde <=> N-Acetyl-L-glutamate 5-phosphate. N-Acetyl-L-glutamate 5-semialdehyde + Orthophosphate + NADP+ <=> N-Acetyl-L-glutamate 5-phosphate + NADPH + H+ (R03443, EC 1.2.1.38). Catalysed by N-acetyl-gamma-glutamyl-phosphate reductase: argC (jk0841).
sn-Glycerol 3-phosphate <=> Glycerone phosphate. sn-Glycerol 3-phosphate + NAD+ <=> Glycerone phosphate + NADH + H+ (R00842, EC 1.1.1.94). Catalysed by glycerol-3-phosphate dehydrogenase (NAD(P)+): gpsA1 (jk1218).
sn-Glycerol 3-phosphate <=> Glycerone phosphate. sn-Glycerol 3-phosphate + NADP+ <=> Glycerone phosphate + NADPH + H+ (R00844, EC 1.1.1.94). Catalysed by glycerol-3-phosphate dehydrogenase (NAD(P)+): gpsA1.
D-Ribulose 5-phosphate <=> D-Xylulose 5-phosphate (R01529, EC 5.1.3.1). Catalysed by ribulose-phosphate 3-epimerase: rpe (jk1011).
2-Polyprenyl-6-methoxy-1,4-benzoquinone <=> 2-Polyprenyl-3-methyl-6-methoxy-1,4-benzoquinone. 2-Polyprenyl-6-methoxy-1,4-benzoquinone + S-Adenosyl-L-methionine <=> 2-Polyprenyl-3-methyl-6-methoxy-1,4-benzoquinone + S-Adenosyl-L-homocysteine (R08774). Catalysed by demethylmenaquinone methyltransferase / 2-methoxy-6-polyprenyl-1,4-benzoquinol methylase: ubiE.
D-Fructose 6-phosphate <=> D-Fructose 1,6-bisphosphate. ATP + D-Fructose 6-phosphate <=> ADP + D-Fructose 1,6-bisphosphate (R00756, EC 2.7.1.11). Catalysed by ATP-dependent phosphofructokinase / diphosphate-dependent phosphofructokinase: unnamed protein product (jk1308).
D-Fructose 1,6-bisphosphate <=> Glycerone phosphate + D-Glyceraldehyde 3-phosphate (R01068, EC 4.1.2.13). Catalysed by fructose-bisphosphate aldolase, class II: fda (jk0216).
D-Glyceraldehyde 3-phosphate <=> Glycerone phosphate (R01015, EC 5.3.1.1). Catalysed by triosephosphate isomerase (TIM): tpi (jk0999).
D-Glyceraldehyde 3-phosphate <=> 3-Phospho-D-glyceroyl phosphate. D-Glyceraldehyde 3-phosphate + Orthophosphate + NAD+ <=> 3-Phospho-D-glyceroyl phosphate + NADH + H+ (R01061, EC 1.2.1.12). Catalysed by glyceraldehyde 3-phosphate dehydrogenase (phosphorylating): gapX (jk0882), gapA (jk1001).
D-Glyceraldehyde 3-phosphate + D-Fructose 6-phosphate <=> D-Erythrose 4-phosphate + D-Xylulose 5-phosphate. D-Fructose 6-phosphate + D-Glyceraldehyde 3-phosphate <=> D-Erythrose 4-phosphate + D-Xylulose 5-phosphate (R01067, EC 2.2.1.1). Catalysed by transketolase: tkt (jk0992).
D-Glyceraldehyde 3-phosphate + Sedoheptulose 7-phosphate <=> D-Xylulose 5-phosphate + D-Ribose 5-phosphate. Sedoheptulose 7-phosphate + D-Glyceraldehyde 3-phosphate <=> D-Ribose 5-phosphate + D-Xylulose 5-phosphate (R01641, EC 2.2.1.1). Catalysed by transketolase: tkt.
D-Ribose 5-phosphate <=> 5-Phospho-alpha-D-ribose 1-diphosphate. ATP + D-Ribose 5-phosphate <=> AMP + 5-Phospho-alpha-D-ribose 1-diphosphate (R01049, EC 2.7.6.1). Catalysed by ribose-phosphate pyrophosphokinase: prsA (jk1493).
D-Ribose 5-phosphate <=> D-Ribulose 5-phosphate (R01056, EC 5.3.1.6). Catalysed by ribose 5-phosphate isomerase B: rpi (jk0541).
D-Glyceraldehyde 3-phosphate + Sedoheptulose 7-phosphate <=> D-Erythrose 4-phosphate + D-Fructose 6-phosphate. Sedoheptulose 7-phosphate + D-Glyceraldehyde 3-phosphate <=> D-Erythrose 4-phosphate + D-Fructose 6-phosphate (R08575, EC 2.2.1.2). Catalysed by transaldolase: tal (jk0993).
D-Fructose 6-phosphate <=> D-Fructose 1,6-bisphosphate. D-Fructose 1,6-bisphosphate + H2O <=> D-Fructose 6-phosphate + Orthophosphate (R00762, EC 3.1.3.11). Catalysed by fructose-1,6-bisphosphatase II: fbp (jk1453).
D-Fructose 6-phosphate <=> D-Fructose 1,6-bisphosphate. Diphosphate + D-Fructose 6-phosphate <=> Orthophosphate + D-Fructose 1,6-bisphosphate (R00764, EC 2.7.1.90). Catalysed by ATP-dependent phosphofructokinase / diphosphate-dependent phosphofructokinase: unnamed protein product.
2-Oxoadipate <=> Glutaryl-CoA. 2-Oxoadipate + CoA + NAD+ <=> Glutaryl-CoA + CO2 + NADH + H+ (R01933, EC 1.2.1.-). Catalysed by dihydrolipoyl dehydrogenase: lpd.
Glutaryl-CoA <=> Crotonoyl-CoA. Glutaryl-CoA + Electron-transferring flavoprotein <=> Crotonoyl-CoA + Reduced electron-transferring flavoprotein + CO2 (R02488, EC 1.3.8.6). Catalysed by glutaryl-CoA dehydrogenase: fadE1 (jk0194).
Indole <=> L-Tryptophan. L-Serine + Indole <=> L-Tryptophan + H2O (R00674, EC 4.2.1.20). Catalysed by tryptophan synthase alpha chain: trpA; tryptophan synthase beta chain: trpB.
Propanoyl-CoA <=> (S)-Methylmalonyl-CoA. ATP + Propanoyl-CoA + HCO3- <=> ADP + Orthophosphate + (S)-Methylmalonyl-CoA (R01859, EC 6.4.1.3). Catalysed by acetyl-CoA/propionyl-CoA/long-chain acyl-CoA carboxylase, biotin carboxylase, biotin carboxyl carrier protein: accBC3, accBC2; propionyl-CoA/long-chain acyl-CoA carboxylase carboxyl transferase subunit: accD2 (jk1662).
Prephenate <=> 3-(4-Hydroxyphenyl)pyruvate. Prephenate + NAD+ <=> 3-(4-Hydroxyphenyl)pyruvate + CO2 + NADH + H+ (R01728, EC 1.3.1.12). Catalysed by prephenate dehydrogenase: tyrA (jk2025).
Isocitrate <=> Oxalosuccinate. Isocitrate + NADP+ <=> Oxalosuccinate + NADPH + H+ (R01899, EC 1.1.1.42). Catalysed by isocitrate dehydrogenase: icd (jk1693).
Oxalosuccinate <=> 2-Oxoglutarate. Oxalosuccinate <=> 2-Oxoglutarate + CO2 (R00268, EC 1.1.1.42). Catalysed by isocitrate dehydrogenase: icd.
(S)-Malate <=> Oxaloacetate. (S)-Malate + Quinone <=> Oxaloacetate + Hydroquinone (R00361, EC 1.1.5.4). Catalysed by malate dehydrogenase (quinone): mqo (jk1151).
(S)-Malate <=> Fumarate. (S)-Malate <=> Fumarate + H2O (R01082, EC 4.2.1.2). Catalysed by fumarate hydratase, class II: fum (jk1454).
D-Glucose 1-phosphate <=> alpha-D-Glucose 6-phosphate (R00959, EC 5.4.2.2). Catalysed by phosphoglucomutase: pgm (jk0468).
alpha-D-Glucose 6-phosphate <=> beta-D-Glucose 6-phosphate (R02739, EC 5.3.1.9). Catalysed by glucose-6-phosphate isomerase: pgi (jk0449).
beta-D-Glucose 6-phosphate <=> D-Glucono-1,5-lactone 6-phosphate. beta-D-Glucose 6-phosphate + NADP+ <=> D-Glucono-1,5-lactone 6-phosphate + NADPH + H+ (R02736, EC 1.1.1.363, 1.1.1.49). Catalysed by glucose-6-phosphate 1-dehydrogenase: zwf (jk0994).
D-Glucono-1,5-lactone 6-phosphate <=> 6-Phospho-D-gluconate. D-Glucono-1,5-lactone 6-phosphate + H2O <=> 6-Phospho-D-gluconate (R02035, EC 3.1.1.31). Catalysed by 6-phosphogluconolactonase: pgl (jk0996).
6-Phospho-D-gluconate <=> D-Ribulose 5-phosphate. 6-Phospho-D-gluconate + NADP+ <=> D-Ribulose 5-phosphate + CO2 + NADPH + H+ (R01528, EC 1.1.1.44). Catalysed by 6-phosphogluconate dehydrogenase: gnd (jk0912).
6-Phospho-D-gluconate <=> D-Ribulose 5-phosphate. 6-Phospho-D-gluconate + NAD+ <=> D-Ribulose 5-phosphate + CO2 + NADH + H+ (R10221, EC 1.1.1.343). Catalysed by 6-phosphogluconate dehydrogenase: gnd.
beta-D-Glucose 6-phosphate <=> D-Glucono-1,5-lactone 6-phosphate. beta-D-Glucose 6-phosphate + NAD+ <=> D-Glucono-1,5-lactone 6-phosphate + NADH + H+ (R10907, EC 1.1.1.363). Catalysed by glucose-6-phosphate 1-dehydrogenase: zwf.
alpha-D-Glucose 6-phosphate <=> beta-D-Fructose 6-phosphate (R02740, EC 5.3.1.9). Catalysed by glucose-6-phosphate isomerase: pgi.
alpha-D-Glucose 6-phosphate <=> D-Fructose 6-phosphate (R13199, EC 5.3.1.9). Catalysed by glucose-6-phosphate isomerase: pgi.
D-Glucose 1-phosphate <=> D-Glucose 6-phosphate (R08639, EC 5.4.2.2). Catalysed by phosphoglucomutase: pgm.
D-Glucose 6-phosphate <=> D-Glucose. ATP + D-Glucose <=> ADP + D-Glucose 6-phosphate (R00299, EC 2.7.1.2). Catalysed by glucokinase: glk (jk0728).
D-Gluconic acid <=> 6-Phospho-D-gluconate. ATP + D-Gluconic acid <=> ADP + 6-Phospho-D-gluconate (R01737, EC 2.7.1.12). Catalysed by gluconokinase: gntK (jk0381).
D-Glucose 6-phosphate <=> D-Fructose 6-phosphate (R00771, EC 5.3.1.9). Catalysed by glucose-6-phosphate isomerase: pgi.
D-Glucose 6-phosphate <=> 1D-myo-Inositol 3-phosphate (R07324, EC 5.5.1.4). Catalysed by myo-inositol-1-phosphate synthase: jk2071.
1D-myo-Inositol 3-phosphate <=> myo-Inositol. 1D-myo-Inositol 3-phosphate + H2O <=> myo-Inositol + Orthophosphate (R01187, EC 3.1.3.25). Catalysed by myo-inositol-1(or 4)-monophosphatase: impA (jk0792), suhB (jk1085).
Starch <=> D-Glucose 1-phosphate. Starch + Orthophosphate <=> Amylose + D-Glucose 1-phosphate (R02111, EC 2.4.1.1). Catalysed by glycogen phosphorylase: glgP (jk1268); 4-alpha-glucanotransferase: malQ (jk0596).
alpha,alpha-Trehalose <=> D-Glucose. alpha,alpha-Trehalose + Orthophosphate <=> D-Glucose + beta-D-Glucose 1-phosphate (R02727, EC 2.4.1.64). Catalysed by alpha,alpha-trehalose phosphorylase: jk1930.
L-Homoserine <=> O-Succinyl-L-homoserine. Succinyl-CoA + L-Homoserine <=> CoA + O-Succinyl-L-homoserine (R01777, EC 2.3.1.46). Catalysed by homoserine O-acetyltransferase/O-succinyltransferase: metX (jk1695).
O-Succinyl-L-homoserine <=> Succinate + L-Cystathionine. O-Succinyl-L-homoserine + L-Cysteine <=> L-Cystathionine + Succinate (R03260, EC 2.5.1.48). Catalysed by cystathionine gamma-synthase: metB (jk0055).
Succinate <=> Fumarate. Quinone + Succinate <=> Hydroquinone + Fumarate (R02164, EC 1.3.5.1). Catalysed by succinate dehydrogenase flavoprotein subunit: sdhA (jk1928); succinate dehydrogenase iron-sulfur subunit: sdhB (jk1927); succinate dehydrogenase cytochrome b subunit: sdhC (jk1929).
Succinate <=> Succinyl-CoA. Succinyl-CoA + Acetate <=> Acetyl-CoA + Succinate (R10343, EC 2.8.3.18). Catalysed by succinyl-CoA:acetate CoA-transferase: cat1 (jk0384).
L-Threonine <=> 2-Oxobutanoate. L-Threonine <=> 2-Oxobutanoate + Ammonia (R00996, EC 4.3.1.19). Catalysed by threonine dehydratase: ilvA.
Penicillin <=> Penicilloic acid. Penicillin + H2O <=> Penicilloic acid (R06363, EC 3.5.2.6). Catalysed by beta-lactamase class A: jk0411.
Fe-coproporphyrin III <=> Coproporphyrin III. Fe-coproporphyrin III + 2 H+ <=> Coproporphyrin III + Fe2+ (R11329, EC 4.99.1.9). Catalysed by protoporphyrin/coproporphyrin ferrochelatase: hemH.
Aminofructose 6-phosphate <=> Iminoerythrose 4-phosphate. Aminofructose 6-phosphate + D-Ribose 5-phosphate <=> Iminoerythrose 4-phosphate + Sedoheptulose 7-phosphate (R06590, EC 2.2.1.1). Catalysed by transketolase: tkt.
AMP <=> ADP. ATP + AMP <=> 2 ADP (R00127, EC 2.7.4.3). Catalysed by adenylate kinase: adk (jk1765).
IMP <=> 1-(5'-Phosphoribosyl)-5-formamido-4-imidazolecarboxamide. IMP + H2O <=> 1-(5'-Phosphoribosyl)-5-formamido-4-imidazolecarboxamide (R01127, EC 3.5.4.10). Catalysed by phosphoribosylaminoimidazolecarboxamide formyltransferase / IMP cyclohydrolase: purH (jk1556).
IMP <=> Xanthosine 5'-phosphate. IMP + NAD+ + H2O <=> Xanthosine 5'-phosphate + NADH + H+ (R01130, EC 1.1.1.205). Catalysed by IMP dehydrogenase: guaB2 (jk1722), guaB1 (jk1723).
Xanthosine 5'-phosphate <=> Xanthine. Xanthosine 5'-phosphate + Diphosphate <=> Xanthine + 5-Phospho-alpha-D-ribose 1-diphosphate (R02142, EC 2.4.2.8). Catalysed by hypoxanthine phosphoribosyltransferase: hpt (jk0277).
Xanthosine 5'-phosphate <=> Xanthosine. Xanthosine 5'-phosphate + H2O <=> Xanthosine + Orthophosphate (R02719, EC 3.1.3.5). Catalysed by 5'-nucleotidase: jk1044.
Xanthosine <=> Xanthine. Xanthosine + H2O <=> Xanthine + D-Ribose (R02143, EC 3.2.2.1). Catalysed by purine nucleosidase: iunH1 (jk0233).
Xanthosine <=> Xanthine. Xanthosine + Orthophosphate <=> Xanthine + alpha-D-Ribose 1-phosphate (R02297, EC 2.4.2.1). Catalysed by purine-nucleoside phosphorylase: deoD (jk1674).
L-Asparagine <=> L-Aspartate. L-Asparagine + H2O <=> L-Aspartate + Ammonia (R00485, EC 3.5.1.1). Catalysed by L-asparaginase: ansA (jk0762).
Sulfate <=> Adenylyl sulfate. ATP + Sulfate <=> Diphosphate + Adenylyl sulfate (R00529, EC 2.7.7.4). Catalysed by sulfate adenylyltransferase subunit 1: cysN (jk0247); sulfate adenylyltransferase subunit 2: cysD (jk0246).
L-Asparagine <=> L-Aspartate. ATP + L-Aspartate + L-Glutamine + H2O <=> AMP + Diphosphate + L-Asparagine + L-Glutamate (R00578, EC 6.3.5.4). Catalysed by asparagine synthase (glutamine-hydrolysing): asnB (jk0714).
(S)-Lactate <=> Pyruvate. (S)-Lactate + NAD+ <=> Pyruvate + NADH + H+ (R00703, EC 1.1.1.27). Catalysed by L-lactate dehydrogenase: ldh (jk0113).
5-Phosphoribosylamine <=> 5-Phospho-alpha-D-ribose 1-diphosphate. 5-Phosphoribosylamine + Diphosphate + L-Glutamate <=> L-Glutamine + 5-Phospho-alpha-D-ribose 1-diphosphate + H2O (R01072, EC 2.4.2.14). Catalysed by amidophosphoribosyltransferase: purF (jk0358).
L-Leucine <=> 4-Methyl-2-oxopentanoate. L-Leucine + 2-Oxoglutarate <=> 4-Methyl-2-oxopentanoate + L-Glutamate (R01090, EC 2.6.1.42). Catalysed by branched-chain amino acid aminotransferase: ilvE.
Butanoyl-CoA <=> Crotonoyl-CoA. Butanoyl-CoA + FAD <=> FADH2 + Crotonoyl-CoA (R01175, EC 1.3.3.6, 1.3.8.7). Catalysed by acyl-CoA oxidase: acx; acyl-CoA dehydrogenase: fadE2 (jk0229), fadE4 (jk0296), fadE7 (jk1479).
alpha-D-Glucose <=> beta-D-Glucose (R01602, EC 5.1.3.3). Catalysed by aldose 1-epimerase: jk0287.
beta-D-Glucose <=> beta-D-Glucose 6-phosphate. ATP + beta-D-Glucose <=> ADP + beta-D-Glucose 6-phosphate (R01600, EC 2.7.1.2). Catalysed by glucokinase: glk.
beta-D-Glucose <=> beta-D-Glucose 6-phosphate. Polyphosphate + beta-D-Glucose <=> Polyphosphate + beta-D-Glucose 6-phosphate (R02187, EC 2.7.1.63). Catalysed by polyphosphate glucokinase: ppgK (jk1086).
Apo-[acyl-carrier protein] <=> Acyl-carrier protein. CoA + Apo-[acyl-carrier protein] <=> Adenosine 3',5'-bisphosphate + Acyl-carrier protein (R01625, EC 2.7.8.7). Catalysed by enterobactin synthetase component D / holo-[acyl-carrier protein] synthase: pptA.
alpha-D-Glucose <=> alpha-D-Glucose 6-phosphate. ATP + alpha-D-Glucose <=> ADP + alpha-D-Glucose 6-phosphate (R01786, EC 2.7.1.2). Catalysed by glucokinase: glk.
(S)-3-Hydroxybutanoyl-CoA <=> Acetoacetyl-CoA. (S)-3-Hydroxybutanoyl-CoA + NAD+ <=> Acetoacetyl-CoA + NADH + H+ (R01975, EC 1.1.1.35). Catalysed by 3-hydroxyacyl-CoA dehydrogenase / enoyl-CoA hydratase / 3-hydroxybutyryl-CoA epimerase: fadB1 (jk0159).
alpha-D-Glucose <=> alpha-D-Glucose 6-phosphate. Polyphosphate + alpha-D-Glucose <=> Polyphosphate + alpha-D-Glucose 6-phosphate (R02189, EC 2.7.1.63). Catalysed by polyphosphate glucokinase: ppgK.
N-Acetylornithine <=> N-Acetyl-L-glutamate 5-semialdehyde. N-Acetylornithine + 2-Oxoglutarate <=> N-Acetyl-L-glutamate 5-semialdehyde + L-Glutamate (R02283, EC 2.6.1.11). Catalysed by acetylornithine/N-succinyldiaminopimelate aminotransferase: argD (jk0844).
Prunasin <=> Mandelonitrile. Prunasin + H2O <=> Mandelonitrile + D-Glucose (R02558, EC 3.2.1.21). Catalysed by beta-glucosidase: jk0930.
Prunasin <=> Amygdalin. Prunasin + D-Glucose <=> Amygdalin + H2O (R02985, EC 3.2.1.21). Catalysed by beta-glucosidase: jk0930.
(S)-3-Hydroxybutanoyl-CoA <=> Crotonoyl-CoA. (S)-3-Hydroxybutanoyl-CoA <=> Crotonoyl-CoA + H2O (R03026, EC 4.2.1.17). Catalysed by enoyl-CoA hydratase: echA1 (jk0395); 3-hydroxyacyl-CoA dehydrogenase / enoyl-CoA hydratase / 3-hydroxybutyryl-CoA epimerase: fadB1.
(S)-2-Methylbutanoyl-CoA <=> 2-Methylbut-2-enoyl-CoA. (S)-2-Methylbutanoyl-CoA + Acceptor <=> 2-Methylbut-2-enoyl-CoA + Reduced acceptor (R03172, EC 1.3.8.5, 1.3.8.7). Catalysed by acyl-CoA dehydrogenase: fadE2, fadE4, fadE7; short-chain 2-methylacyl-CoA dehydrogenase: fadE8 (jk1549).
5-Phosphoribosylamine <=> 5'-Phosphoribosylglycinamide. ATP + 5-Phosphoribosylamine + Glycine <=> ADP + Orthophosphate + 5'-Phosphoribosylglycinamide (R04144, EC 6.3.4.13). Catalysed by phosphoribosylamine---glycine ligase: purD (jk0346).
5'-Phosphoribosylglycinamide <=> 5'-Phosphoribosyl-N-formylglycinamide. 10-Formyltetrahydrofolate + 5'-Phosphoribosylglycinamide <=> Tetrahydrofolate + 5'-Phosphoribosyl-N-formylglycinamide (R04325, EC 2.1.2.2). Catalysed by phosphoribosylglycinamide formyltransferase 1: purN (jk1557).
5'-Phosphoribosyl-N-formylglycinamide <=> 2-(Formamido)-N1-(5'-phosphoribosyl)acetamidine. ATP + 5'-Phosphoribosyl-N-formylglycinamide + L-Glutamine + H2O <=> ADP + Orthophosphate + 2-(Formamido)-N1-(5'-phosphoribosyl)acetamidine + L-Glutamate (R04463, EC 6.3.5.3). Catalysed by phosphoribosylformylglycinamidine synthase subunit PurS: purS (jk0353); phosphoribosylformylglycinamidine synthase subunit PurQ / glutaminase: purQ; phosphoribosylformylglycinamidine synthase subunit PurL: purL (jk0355).
2-(Formamido)-N1-(5'-phosphoribosyl)acetamidine <=> Aminoimidazole ribotide. ATP + 2-(Formamido)-N1-(5'-phosphoribosyl)acetamidine <=> ADP + Orthophosphate + Aminoimidazole ribotide (R04208, EC 6.3.3.1). Catalysed by phosphoribosylformylglycinamidine cyclo-ligase: purM (jk0359).
Aminoimidazole ribotide <=> 5-Carboxyamino-1-(5-phospho-D-ribosyl)imidazole. ATP + Aminoimidazole ribotide + HCO3- <=> ADP + Orthophosphate + 5-Carboxyamino-1-(5-phospho-D-ribosyl)imidazole (R07404, EC 6.3.4.18). Catalysed by 5-(carboxyamino)imidazole ribonucleotide synthase: purK (jk1659).
5-Carboxyamino-1-(5-phospho-D-ribosyl)imidazole <=> 1-(5-Phospho-D-ribosyl)-5-amino-4-imidazolecarboxylate (R07405, EC 5.4.99.18). Catalysed by 5-(carboxyamino)imidazole ribonucleotide mutase: purE (jk1658).
1-(5-Phospho-D-ribosyl)-5-amino-4-imidazolecarboxylate <=> 1-(5'-Phosphoribosyl)-5-amino-4-(N-succinocarboxamide)-imidazole. ATP + 1-(5-Phospho-D-ribosyl)-5-amino-4-imidazolecarboxylate + L-Aspartate <=> ADP + Orthophosphate + 1-(5'-Phosphoribosyl)-5-amino-4-(N-succinocarboxamide)-imidazole (R04591, EC 6.3.2.6). Catalysed by phosphoribosylaminoimidazole-succinocarboxamide synthase: purC (jk0350).
1-(5'-Phosphoribosyl)-5-amino-4-(N-succinocarboxamide)-imidazole <=> 1-(5'-Phosphoribosyl)-5-amino-4-imidazolecarboxamide. 1-(5'-Phosphoribosyl)-5-amino-4-(N-succinocarboxamide)-imidazole <=> Fumarate + 1-(5'-Phosphoribosyl)-5-amino-4-imidazolecarboxamide (R04559, EC 4.3.2.2). Catalysed by adenylosuccinate lyase: purB (jk0349).
1-(5'-Phosphoribosyl)-5-amino-4-imidazolecarboxamide <=> 1-(5'-Phosphoribosyl)-5-formamido-4-imidazolecarboxamide. 10-Formyltetrahydrofolate + 1-(5'-Phosphoribosyl)-5-amino-4-imidazolecarboxamide <=> Tetrahydrofolate + 1-(5'-Phosphoribosyl)-5-formamido-4-imidazolecarboxamide (R04560, EC 2.1.2.3). Catalysed by phosphoribosylaminoimidazolecarboxamide formyltransferase / IMP cyclohydrolase: purH.
5'-Phosphoribosylglycinamide <=> 5'-Phosphoribosyl-N-formylglycinamide. Formate + ATP + 5'-Phosphoribosylglycinamide <=> ADP + Orthophosphate + 5'-Phosphoribosyl-N-formylglycinamide (R06974, EC 6.3.1.21). Catalysed by phosphoribosylglycinamide formyltransferase 2: purT (jk0239).
(2S,3S)-3-Hydroxy-2-methylbutanoyl-CoA <=> 2-Methylacetoacetyl-CoA. (2S,3S)-3-Hydroxy-2-methylbutanoyl-CoA + NAD+ <=> 2-Methylacetoacetyl-CoA + NADH + H+ (R04203, EC 1.1.1.35). Catalysed by 3-hydroxyacyl-CoA dehydrogenase / enoyl-CoA hydratase / 3-hydroxybutyryl-CoA epimerase: fadB1.
(2S,3S)-3-Hydroxy-2-methylbutanoyl-CoA <=> 2-Methylbut-2-enoyl-CoA. (2S,3S)-3-Hydroxy-2-methylbutanoyl-CoA <=> 2-Methylbut-2-enoyl-CoA + H2O (R04204, EC 4.2.1.17). Catalysed by enoyl-CoA hydratase: echA1; 3-hydroxyacyl-CoA dehydrogenase / enoyl-CoA hydratase / 3-hydroxybutyryl-CoA epimerase: fadB1.
2-Octaprenyl-6-methoxy-1,4-benzoquinone <=> 2-Octaprenyl-3-methyl-6-methoxy-1,4-benzoquinone. 2-Octaprenyl-6-methoxy-1,4-benzoquinone + S-Adenosyl-L-methionine <=> 2-Octaprenyl-3-methyl-6-methoxy-1,4-benzoquinone + S-Adenosyl-L-homocysteine (R04990). Catalysed by demethylmenaquinone methyltransferase / 2-methoxy-6-polyprenyl-1,4-benzoquinol methylase: ubiE.
Very-long-chain acyl-CoA <=> Very-long-chain alpha-carboxyacyl-CoA. ATP + Very-long-chain acyl-CoA + HCO3- <=> ADP + Orthophosphate + Very-long-chain alpha-carboxyacyl-CoA (R13256, EC 6.4.1.-). Catalysed by acetyl-CoA/propionyl-CoA/long-chain acyl-CoA carboxylase, biotin carboxylase, biotin carboxyl carrier protein: accBC3, accBC2; long-chain acyl-CoA carboxylase carboxyl transferase subunit: accD3 (jk0139); propionyl-CoA/long-chain acyl-CoA carboxylase carboxyl transferase subunit: accD2.
Meromycolic acid <=> Meromycoloyl-[acp Pks13]. ATP + Meromycolic acid + Acyl-carrier protein <=> AMP + Diphosphate + Meromycoloyl-[acp Pks13] (R13274, EC 6.2.1.-). Catalysed by fatty acyl-AMP ligase FadD32: fadD1 (jk0137).
Trehalose mycolic-beta-ketoester <=> Trehalose monomycolate. Trehalose monomycolate + NADP+ <=> Trehalose mycolic-beta-ketoester + NADPH + H+ (R13276). Catalysed by mycolic acid reductase: jk0519.
Trehalose monomycolate <=> Trehalose dimycolate + alpha,alpha-Trehalose. 2 Trehalose monomycolate <=> alpha,alpha-Trehalose + Trehalose dimycolate (R13277, EC 2.3.1.122). Catalysed by diacylglycerol O-acyltransferase / trehalose O-mycolyltransferase / mycolyltransferase Ag85: cmtB.
UDP-glucose <=> D-Glucose 1-phosphate. UTP + D-Glucose 1-phosphate <=> Diphosphate + UDP-glucose (R00289, EC 2.7.7.9). Catalysed by UTP--glucose-1-phosphate uridylyltransferase: galU (jk1525).
Sucrose <=> D-Fructose. Sucrose + H2O <=> D-Fructose + D-Glucose (R00801, EC 3.2.1.26). Catalysed by beta-fructofuranosidase: jk1385.
UDP-glucose <=> alpha,alpha'-Trehalose 6-phosphate. UDP-glucose + alpha-D-Glucose 6-phosphate <=> UDP + alpha,alpha'-Trehalose 6-phosphate (R02737, EC 2.4.1.15). Catalysed by trehalose 6-phosphate synthase: otsA (jk0332).
alpha,alpha'-Trehalose 6-phosphate <=> alpha,alpha-Trehalose. alpha,alpha'-Trehalose 6-phosphate + H2O <=> alpha,alpha-Trehalose + Orthophosphate (R02778, EC 3.1.3.12). Catalysed by trehalose 6-phosphate phosphatase: otsB (jk0330).
Prephytoene diphosphate <=> all-trans-Phytoene + Diphosphate (R07270, EC 2.5.1.32). Catalysed by 15-cis-phytoene synthase: crtB.
Enzyme N6-(dihydrolipoyl)lysine + NAD+ <=> Enzyme N6-(lipoyl)lysine + NADH + H+ (R07618, EC 1.8.1.4). Catalysed by dihydrolipoyl dehydrogenase: lpd.

Other genes on the map:
pvdA (jk1780): putative L-ornithine N5-oxygenase [K10531; EC 1.14.13.195, 1.14.13.196]
pks13 (jk0138): polyketide synthase [K12437]

Modules complete in this genome:
Valine/isoleucine biosynthesis, pyruvate => valine / 2-oxobutanoate => isoleucine (M00019)
Cysteine biosynthesis, serine => cysteine (M00021)
Glyoxylate cycle (M00012)
Threonine biosynthesis, aspartate => homoserine => threonine (M00018)
Lycopene biosynthesis, geranylgeranyl-PP => lycopene (M00097)
Leucine biosynthesis, 2-oxoisovalerate => 2-oxoisocaproate (M00432)
dTDP-L-Rha biosynthesis, Glc-1P => dTDP-L-Rha (M00793)

Related pathways:
Glycolysis / Gluconeogenesis; Citrate cycle (TCA cycle); Pentose phosphate pathway; Ubiquinone and other terpenoid-quinone biosynthesis; Arginine biosynthesis; Purine metabolism; Alanine, aspartate and glutamate metabolism; Glycine, serine and threonine metabolism; Monobactam biosynthesis; Cysteine and methionine metabolism; Valine, leucine and isoleucine degradation; Valine, leucine and isoleucine biosynthesis; Lysine biosynthesis; Carbapenem biosynthesis; Histidine metabolism; Tryptophan metabolism; Phenylalanine, tyrosine and tryptophan biosynthesis; Novobiocin biosynthesis; Cyanoamino acid metabolism; Starch and sucrose metabolism; Streptomycin biosynthesis; Polyketide sugar unit biosynthesis; Acarbose and validamycin biosynthesis; Glycerophospholipid metabolism; alpha-Linolenic acid metabolism; Glyoxylate and dicarboxylate metabolism; Butanoate metabolism; Riboflavin metabolism; Pantothenate and CoA biosynthesis; Porphyrin metabolism; Terpenoid backbone biosynthesis; Carotenoid biosynthesis; Biosynthesis of various plant secondary metabolites; Biosynthesis of siderophore group nonribosomal peptides
